Nucleotides and nucleic acids in Limosilactobacillus reuteri
Subsystem of Lreu_0531 (Lactobacillus_reuteri_MM41A_GEM), a genome-scale metabolic model of Limosilactobacillus reuteri. It holds 10 reactions and 8 genes.
The model file names no subsystems; reactions are grouped by the subsystem or pathway that their identifiers have in BiGG, VMH, KEGG or MetaCyc, so a group may be only a fragment of its pathway.

reaction | equation | compartment | EC | gene rule | PMID
ADADir: Deoxycytidine kinase | ATP + Deoxycytidine <=> ADP + DCMP + H+ | cytosol | 2.7.1.145, 2.7.1.213, 2.7.1.74 | (MBLCLPDI_01350) or (MBLCLPDI_01425) | -
DINSK: Deoxyinosine kinase | ATP + Deoxyinosine => ADP + DIMP | cytosol | - | MBLCLPDI_01655 or MBLCLPDI_01425 | -
NADK1: NAD kinase  GTP | GTP + NAD+ => GDP + H+ + NADP+ | cytosol | 2.7.1.23 | MBLCLPDI_00649 | -
NADK2: NAD kinase  dATP | DATP + NAD+ => DADP + H+ + NADP+ | cytosol | 2.7.1.23 | MBLCLPDI_00649 | -
NADK3: NAD kinase  dGTP | DGTP + NAD+ => DGDP + H+ + NADP+ | cytosol | 2.7.1.23 | MBLCLPDI_00649 | -
NADK4: NAD kinase  dCTP | DCTP + NAD+ => DCDP + H+ + NADP+ | cytosol | 2.7.1.23 | MBLCLPDI_00649 | -
NADK5: NAD kinase  dTTP | dTTP [default] + NAD+ [cytosol] => DTDP [cytosol] + H+ [cytosol] + NADP+ [cytosol] | several | 2.7.1.23 | MBLCLPDI_00649 | -
PRFGS_1: Phosphoribosylformylglycinamidine synthase | ATP + N2-Formyl-N1-(5-phospho-D-ribosyl)glycinamide + L-Glutamine + H2O => ADP + 2-(Formamido)-N1-(5-phospho-D-ribosyl)acetamidine + L-Glutamate + 2 H+ + Phosphate | cytosol | 6.3.5.3 | MBLCLPDI_00144 and MBLCLPDI_00145 and MBLCLPDI_00146 | -
PRAIS_1: Phosphoribosylaminoimidazole synthetase | ATP + 2-(Formamido)-N1-(5-phospho-D-ribosyl)acetamidine => ADP + 5-amino-1-(5-phospho-D-ribosyl)imidazole + H+ + Phosphate | cytosol | 6.3.3.1 | (MBLCLPDI_00148) or (MBLCLPDI_00148) | -
URIC: Uricase | 2 H2O + O2 + Urate => Allantoin + CO2 + Hydrogen peroxide | cytosol | 1.7.3.3 | - | -